EMBL GEMs Mycoplasma columborale ATCC 29258: Sterol Biosynthesis
Organism: Mycoplasma columborale ATCC 29258
3 reactions.
The model file names no subsystems; reactions are grouped by the subsystem or pathway that their identifiers have in BiGG, VMH, KEGG or MetaCyc, so a group may be only a fragment of its pathway.

reaction | equation | compartment | EC | gene rule | PMID
MEVK1: Mevalonate kinase  atp | ATP + R Mevalonate => ADP + H+ + R 5 Phosphomevalonate | cytosol | 2.7.1.36 | - | -
PMEVK: Phosphomevalonate kinase | ATP + R 5 Phosphomevalonate => ADP + R 5 Diphosphomevalonate | cytosol | 2.7.4.2 | - | -
DPMVD: Diphosphomevalonate decarboxylase | ATP + R 5 Diphosphomevalonate => ADP + CO2 + Isopentenyl diphosphate + Phosphate | cytosol | 4.1.1.33 | - | -